One subsystem of ModelinRefCondition_aicar_c (bgoli/cbmpy-dev), a genome-scale metabolic model of an organism or community that the file does not name: 3 reactions.
The model file names no subsystems; reactions are grouped by the subsystem or pathway that their identifiers have in BiGG, VMH, KEGG or MetaCyc, so a group may be only a fragment of its pathway.

reaction | equation | compartment | EC | gene rule | PMID
methylglyoxal synthase | Dihydroxyacetone phosphate -> Phosphate + Methylglyoxal | cytosol | 4.2.3.3 | - | -
lactoylglutathione lyase | Reduced glutathione + Methylglyoxal <-> (R)-S-Lactoylglutathione | cytosol | 4.4.1.5 | - | -
hydroxyacylglutathione hydrolase | H2O + (R)-S-Lactoylglutathione -> H+ + Reduced glutathione + D-Lactate | cytosol | 3.1.2.6 | - | -

Subsystem: Methylglyoxal Metabolism